One carbon pool by folate - Streptococcus intermedius C270
KEGG pathway siu00670
Organism: Streptococcus intermedius C270 (Prokaryotes > Bacteria > Bacilli > Streptococcus)
Projected from a reference pathway through KEGG orthologs, so not all of it need apply to this organism.
Class: Metabolism > Metabolism of cofactors and vitamins

## C1-unit interconversion, prokaryotes (module M00140, complete in this genome)
Step 1: Tetrahydrofolate <=> 5,10-Methylenetetrahydrofolate. 5,10-Methylenetetrahydrofolate + Glycine + H2O <=> Tetrahydrofolate + L-Serine (R00945, EC 2.1.2.1). Catalysed by glycine hydroxymethyltransferase: glyA (SII_0794).
Step 2: 5,10-Methylenetetrahydrofolate <=> 5,10-Methenyltetrahydrofolate. 5,10-Methylenetetrahydrofolate + NADP+ <=> 5,10-Methenyltetrahydrofolate + NADPH (R01220, EC 1.5.1.5). Catalysed by methylenetetrahydrofolate dehydrogenase (NADP+) / methenyltetrahydrofolate cyclohydrolase: folD (SII_0393).
Step 3: 5,10-Methenyltetrahydrofolate <=> 10-Formyltetrahydrofolate. 5,10-Methenyltetrahydrofolate + H2O <=> 10-Formyltetrahydrofolate + H+ (R01655, EC 3.5.4.9). Catalysed by methylenetetrahydrofolate dehydrogenase (NADP+) / methenyltetrahydrofolate cyclohydrolase: folD.
Step 4: 10-Formyltetrahydrofolate <=> Tetrahydrofolate. Tetrahydrofolate + Formate + ATP <=> ADP + Orthophosphate + 10-Formyltetrahydrofolate (R00943, EC 6.3.4.3). Catalysed by formate--tetrahydrofolate ligase: fhs (SII_0559).

## Further reactions
  L-Methionine => S-Adenosyl-L-methionine. Orthophosphate + Diphosphate + S-Adenosyl-L-methionine <=> ATP + L-Methionine + H2O (R00177, EC 2.5.1.6). Catalysed by S-adenosylmethionine synthetase: metK (SII_0739).
  5,10-Methylenetetrahydrofolate <=> Dihydrofolate. dUMP + 5,10-Methylenetetrahydrofolate <=> Dihydrofolate + dTMP (R02101, EC 2.1.1.45). Catalysed by thymidylate synthase: thyA (SII_0913).
  Dihydrofolate <=> Tetrahydrofolate. Tetrahydrofolate + NAD+ <=> Dihydrofolate + NADH + H+ (R00936, EC 1.5.1.3). Catalysed by dihydrofolate reductase: folA (SII_0912).
  Dihydrofolate <=> Tetrahydrofolate. Tetrahydrofolate + NADP+ <=> Dihydrofolate + NADPH + H+ (R00939, EC 1.5.1.3). Catalysed by dihydrofolate reductase: folA.
  Folinic acid => 5,10-Methenyltetrahydrofolate. ATP + Folinic acid + H+ <=> ADP + Orthophosphate + 5,10-Methenyltetrahydrofolate (R02301, EC 6.3.3.2). Catalysed by 5-formyltetrahydrofolate cyclo-ligase: SII_1674.
  5,10-Methenyltetrahydrofolate => Tetrahydrofolate. 5'-Phosphoribosylglycinamide + 5,10-Methenyltetrahydrofolate + H2O <=> 5'-Phosphoribosyl-N-formylglycinamide + Tetrahydrofolate (R04326, EC 2.1.2.2). Catalysed by phosphoribosylglycinamide formyltransferase 1: purN (SII_0051).
  10-Formyltetrahydrofolate <=> Tetrahydrofolate. 10-Formyltetrahydrofolate + 5'-Phosphoribosylglycinamide <=> Tetrahydrofolate + 5'-Phosphoribosyl-N-formylglycinamide (R04325, EC 2.1.2.2). Catalysed by phosphoribosylglycinamide formyltransferase 1: purN.
  10-Formyltetrahydrofolate <=> Tetrahydrofolate. 10-Formyltetrahydrofolate + 1-(5'-Phosphoribosyl)-5-amino-4-imidazolecarboxamide <=> Tetrahydrofolate + 1-(5'-Phosphoribosyl)-5-formamido-4-imidazolecarboxamide (R04560, EC 2.1.2.3). Catalysed by phosphoribosylaminoimidazolecarboxamide formyltransferase / IMP cyclohydrolase: purH (SII_0053).
  Folate => Tetrahydrofolate. Tetrahydrofolate + 2 NAD+ <=> Folate + 2 NADH + 2 H+ (R00937, EC 1.5.1.3). Catalysed by dihydrofolate reductase: folA.
  Folate => Tetrahydrofolate. Tetrahydrofolate + 2 NADP+ <=> Folate + 2 NADPH + 2 H+ (R00940, EC 1.5.1.3). Catalysed by dihydrofolate reductase: folA.
  Folate <=> Dihydrofolate. Dihydrofolate + NAD+ <=> Folate + NADH + H+ (R02235, EC 1.5.1.3). Catalysed by dihydrofolate reductase: folA.
  Folate <=> Dihydrofolate. Dihydrofolate + NADP+ <=> Folate + NADPH + H+ (R02236, EC 1.5.1.3). Catalysed by dihydrofolate reductase: folA.

## Modules complete in this genome
  C1-unit interconversion, prokaryotes (M00140)
